One subsystem of plastidial_model_duplicated_restricted_media_noATP_UB_5_21d_sbicolor_thylakoid (samseaver/omic_amn_mm), a genome-scale metabolic model of an organism or community that the file does not name: 6 reactions.
The model file names no subsystems; reactions are grouped by the subsystem or pathway that their identifiers have in BiGG, VMH, KEGG or MetaCyc, so a group may be only a fragment of its pathway.

reaction | equation | compartment | EC | gene rule | PMID
D-Ribulose 1,5-bisphosphate carboxy-lyase (dimerizing) | CO2 + D-Ribulose 1,5-bisphosphate + H2O -> 2 3-Phosphoglycerate + 2 H+ | d0 | 4.1.1.39 | - | -
ATP:D-ribulose-5-phosphate 1-phosphotransferase | ATP + D-Ribulose5-phosphate -> ADP + H+ + D-Ribulose 1,5-bisphosphate | d0 | 2.7.1.19 | - | -
ATP:D-ribulose-5-phosphate 1-phosphotransferase | ADP + H+ + D-Ribulose 1,5-bisphosphate -> ATP + D-Ribulose5-phosphate | d0 | 2.7.1.19 | - | -
Sedoheptulose 1,7-bisphosphate D-glyceraldehyde-3-phosphate-lyase | Sedoheptulose 1,7-bisphosphate -> Glycerone-phosphate + D-Erythrose4-phosphate | d0 | 4.1.2.-, 4.1.2.13 | - | -
Sedoheptulose 1,7-bisphosphate D-glyceraldehyde-3-phosphate-lyase | Glycerone-phosphate + D-Erythrose4-phosphate -> Sedoheptulose 1,7-bisphosphate | d0 | 4.1.2.-, 4.1.2.13 | - | -
Sedoheptulose 1,7-bisphosphate 1-phosphohydrolase | H2O + Sedoheptulose 1,7-bisphosphate -> Phosphate + Sedoheptulose7-phosphate | d0 | 3.1.3.11, 3.1.3.37 | - | -

Subsystem: Carbon fixation in photosynthetic organisms